91891.57 (emmamglass/PATHGENN): Valine, leucine and isoleucine biosynthesis
Organism: Legionella pneumophila subsp. pneumophila
3 reactions and 2 genes.
The model file names no subsystems; reactions are grouped by the subsystem or pathway that their identifiers have in BiGG, VMH, KEGG or MetaCyc, so a group may be only a fragment of its pathway.
The model names genes by KEGG entries, such as lpp:lpp2230. These are probably homologs, not this organism's own genes.

- L-Isoleucine + H2O + NAD ⇌ 3MOP + NADH + NH3 + H+ in the cytosol. L-Isoleucine:NAD+ oxidoreductase(deaminating) (EC 1.4.1.9), encoded by lpp:lpp2230.
- Pyruvate + H+ + 2-Oxobutyrate ⇌ CO2 + 2-Aceto-2-hydroxybutanoate in the cytosol. Acetolactate Synthase (EC 2.2.1.6), encoded by rub:GBA63_11955.
- 2 Pyruvate + H+ → CO2 + (2S)-2-hydroxy-2-methyl-3-oxobutanoate in the cytosol. (S)-2-acetolactate pyruvate-lyase (carboxylating) (EC 2.2.1.6, 4.1.3.18), encoded by rub:GBA63_11955.